Tryptophan metabolism in Capnocytophaga sputigena
Subsystem of 1019.50 (emmamglass/PATHGENN), a genome-scale metabolic model of Capnocytophaga sputigena. It holds 3 reactions and 4 genes.
The model file names no subsystems; reactions are grouped by the subsystem or pathway that their identifiers have in BiGG, VMH, KEGG or MetaCyc, so a group may be only a fragment of its pathway.
The model names genes by KEGG entries, such as cspu:CGC55_12450. These are probably homologs, not this organism's own genes.

1. 2-Oxoadipate Dehydrogenase Complex, EC 1.2.4.2, 1.8.1.4, 2.3.1.61
   2-Oxoadipate + NAD + CoA <-> Glutaryl-CoA + NADH + CO2  (cytosol)
   Genes: cspu:CGC55_12450

2. Indole Acetamide Hydrolase, EC 3.5.1.4
   Indole-3-acetamide + H2O -> Indoleacetate + NH3  (cytosol)
   Genes: lagg:B0E33_10030 or vei:Veis_0353

3. 2-Aminomuconate Aminohydrolase, EC 3.5.99.5
   o-Aminomuconate + H2O -> 4-Oxalocrotonate + NH3  (cytosol)
   Genes: dko:I596_660